One subsystem of workspaceWorkingMsiModel25Aug (franciscozorrilla/Chalmers-iGEM2018), a genome-scale metabolic model of an organism or community that the file does not name: 12 reactions.

reaction | equation | compartment | EC | gene rule | PMID
HMR_3933 | hydroxymethylglutathione + NAD+ => formylglutathione + H+ + NADH | system | 1.1.1.284 | - | -
HMR_3937 | formylglutathione + H2O => formate + GSH | system | 3.1.2.12 | - | -
HMR_4116 | 2 GSH + H2O2 => GSSG + 2 H2O | system | 1.11.1.15, 1.11.1.9 | - | -
HMR_4118 | GSSG + H+ + NADPH => 2 GSH + NADP+ | system | 1.8.1.7 | - | -
HMR_4175 | GSH + H2O => cys-gly + glutamate | system | 2.3.2.2, 3.4.11.4 | - | -
HMR_4328 | cys-gly + H2O => cysteine + glycine | system | 3.4.11.1, 3.4.11.2 | - | -
HMR_4324 | ATP + cysteine + glutamate => ADP + gamma-glutamyl-cysteine + Pi | system | 6.3.2.2 | - | -
HMR_4326 | ATP + gamma-glutamyl-cysteine + glycine => ADP + GSH + Pi | system | 6.3.2.3 | - | -
HMR_8769 | alanine + GSH => (5-L-glutamyl)-L-amino acid + cys-gly | system | 2.3.2.2 | - | -
HMR_8770 | (5-L-glutamyl)-L-amino acid => 5-oxoproline + alanine | system | 2.3.2.4 | - | -
HMR_3889 | 5-oxoproline + ATP + 2 H2O => ADP + glutamate + Pi | system | 3.5.2.9 | - | -
HMR_4708 | gamma-glutamyl-cysteine => 5-oxoproline + cysteine | system | 2.3.2.4 | - | -

Subsystem: Glutathione metabolism